One subsystem of GCA_002222615.2 (dienerlab/2026_strain_course), a genome-scale metabolic model of an organism or community that the file does not name: 9 reactions and 8 genes.

reaction | equation | compartment | EC | gene rule | PMID
pyruvate:thiamin diphosphate acetaldehydetransferase (decarboxylating) | Pyruvate + H+ + TPP -> CO2 + 2-Hydroxyethyl-ThPP | cytosol | 2.2.1.6 | CP022412_2_3352 or CP022412_2_3583 | -
pyruvate:NAD+ 2-oxidoreductase (CoA-acetylating) | Pyruvate + NAD + CoA -> CO2 + NADH + Acetyl-CoA | cytosol | 1.2.1.104 | CP022412_2_2002 or CP022412_2_2004 or CP022412_2_3352 or CP022412_2_707 | -
acetyl-CoA:enzyme N6-(dihydrolipoyl)lysine S-acetyltransferase | Acetyl-CoA + Dihydrolipoamide <-> CoA + S-Acetyldihydrolipoamide | cytosol | 2.3.1.12 | CP022412_2_2004 | -
glycine synthase | NAD + Glycine + Tetrahydrofolate -> CO2 + NADH + NH3 + 5-10-Methylenetetrahydrofolate | cytosol | 1.4.4.2 | CP022412_2_2300 | -
Dihydrolipoamide:NAD+ oxidoreductase | NAD + Dihydrolipoamide <-> H+ + NADH + Lipoamide | cytosol | 1.8.1.4 | CP022412_2_2002 or CP022412_2_3138 or CP022412_2_376 or CP022412_2_707 | -
2-oxoadipate dehydrogenase complex | H+ + NAD + CoA + 2-Oxoadipate -> CO2 + NADH + Glutaryl-CoA | cytosol | 1.8.1.4 | CP022412_2_2002 or CP022412_2_2004 or CP022412_2_3138 or CP022412_2_376 or CP022412_2_707 | -
dihydrolipoylprotein:NAD+ oxidoreductase | NAD + Dihydrolipolprotein <-> H+ + NADH + Lipoylprotein | cytosol | 1.8.1.4 | CP022412_2_2002 or CP022412_2_3138 or CP022412_2_376 or CP022412_2_707 | -
2-Oxoglutarate dehydrogenase complex | NAD + 2-Oxoglutarate + CoA -> CO2 + NADH + Succinyl-CoA | cytosol | 1.8.1.4 | CP022412_2_2002 or CP022412_2_2004 or CP022412_2_3138 or CP022412_2_376 or CP022412_2_707 | -
enzyme N6-(dihydrolipoyl)lysine:NAD+ oxidoreductase | NAD + Dihydrolipoamide-E <-> H+ + NADH + Enzyme N6-(lipoyl)lysine | cytosol | 1.8.1.4 | CP022412_2_2002 or CP022412_2_3138 or CP022412_2_376 or CP022412_2_707 | -

Subsystem: pyruvate decarboxylation to acetyl CoA